One subsystem of Path2Models BMID000000142669, a genome-scale metabolic model of Chamaesiphon minutus PCC 6605: 36 reactions and 34 genes.
The model assigns no subsystems; reactions are grouped by the KEGG pathway of their KEGG reaction, so a group may be only a fragment of its pathway. Arrows are two-way because the pipeline did not curate directions.

1. D-fructose-1,6-bisphosphate D-glyceraldehyde-3-phosphate-lyase (glycerone-phosphate-forming), EC 4.1.2.13
   D-fructofuranose 1,6-bisphosphate(4-) ⇌ D-glyceraldehyde 3-phosphate + glycerone phosphate  (intracellular)
   Genes: Cha6605_2778 or Cha6605_3778 or Cha6605_6076
   KEGG R01068, R01070

2. D-glyceraldehyde-3-phosphate:NAD+ oxidoreductase (phosphorylating), EC 1.2.1.12, 1.2.1.13, 1.2.1.59
   H(+) + NADH(2-) + 3-phosphonato-D-glyceroyl phosphate(4-) ⇌ D-glyceraldehyde 3-phosphate + NAD(+) + phosphate  (intracellular)
   Genes: Cha6605_1125 or Cha6605_3999 or Cha6605_3592
   KEGG R01061

3. D-glyceraldehyde-3-phosphate aldose-ketose-isomerase, EC 5.3.1.1
   glycerone phosphate ⇌ D-glyceraldehyde 3-phosphate  (intracellular)
   Genes: Cha6605_3080
   KEGG R01015

4. D-glyceraldehyde-3-phosphate:NADP+ oxidoreductase (phosphorylating), EC 1.2.1.13, 1.2.1.59
   H(+) + 3-phosphonato-D-glyceroyl phosphate(4-) + NADPH ⇌ NADP(+) + D-glyceraldehyde 3-phosphate + phosphate  (intracellular)
   Genes: Cha6605_3592 or Cha6605_1125 or Cha6605_3999
   KEGG R01063

5. Ethanol:NADP+ oxidoreductase, EC 1.1.1.1, 1.1.1.184, 1.1.1.191, 1.1.1.2, 1.1.1.21, 1.1.1.215, 1.1.1.263, 1.1.1.265, 1.1.1.283, 1.1.1.71, 1.1.1.72, 1.1.1.79, 1.1.1.91
   H(+) + NADPH + acetaldehyde ⇌ ethanol + NADP(+)  (intracellular)
   Genes: Cha6605_4900
   KEGG R00746

6. ethanol:NAD+ oxidoreductase, EC 1.1.1.1, 1.1.1.6, 1.1.1.71, 1.1.1.78
   H(+) + NADH(2-) + acetaldehyde ⇌ ethanol + NAD(+)  (intracellular)
   Genes: Cha6605_4900
   KEGG R00754

7. ethanol:cytochrome c oxidoreductase, EC 1.1.2.8
   2 H(+) + 2 ferrocytochrome c + acetaldehyde ⇌ 2 ferricytochrome c + ethanol  (intracellular)
   Genes: Cha6605_4900
   KEGG R05198

8. ethanol:cytochrome c oxidoreductase, EC 1.1.2.7
   2 H(+) + 2 a reduced cytochrome cL + acetaldehyde ⇌ ethanol + 2 Cytochrome cL  (intracellular)
   Genes: Cha6605_4900
   KEGG R09127

9. enzyme N6-(dihydrolipoyl)lysine:NAD+ oxidoreductase, EC 1.8.1.4
   H(+) + NADH(2-) + Enzyme N6-(lipoyl)lysine ⇌ dihydrolipoylprotein + NAD(+)  (intracellular)
   Genes: Cha6605_5068 or Cha6605_3070 or Cha6605_3355 or Cha6605_3966
   KEGG R07618

10. acetyl-CoA:enzyme N6-(dihydrolipoyl)lysine S-acetyltransferase, EC 2.3.1.12
   dihydrolipoylprotein + acetyl-CoA(4-) ⇌ CoA + [Dihydrolipoyllysine-residue acetyltransferase] S-acetyldihydrolipoyllysine  (intracellular)
   Genes: Cha6605_3070 or Cha6605_3355 or Cha6605_3966 or Cha6605_5068
   KEGG R02569

11. R03270, EC 1.2.4.1
   H(+) + [Dihydrolipoyllysine-residue acetyltransferase] S-acetyldihydrolipoyllysine + Thiamine diphosphate ⇌ 2-Hydroxyethyl-ThPP + Enzyme N6-(lipoyl)lysine  (intracellular)
   Genes: Cha6605_3355 or Cha6605_3966 or Cha6605_3070 or Cha6605_5068
   KEGG R03270

12. pyruvate:thiamin diphosphate acetaldehydetransferase (decarboxylating), EC 1.2.4.1, 2.2.1.6, 4.1.1.1
   H(+) + H(+) + pyruvate + Thiamine diphosphate ⇌ CO(2) + 2-Hydroxyethyl-ThPP  (intracellular)
   Genes: Cha6605_3355 or Cha6605_3966 or Cha6605_0649 or Cha6605_0680 or Cha6605_0776 or Cha6605_3070 or Cha6605_5068
   KEGG R00014

13. pyruvate:ferredoxin 2-oxidoreductase (CoA-acetylating), EC 1.2.7.-, 1.2.7.1
   H(+) + CO(2) + reduced ferredoxin + acetyl-CoA(4-) ⇌ CoA + oxidized ferredoxin + pyruvate  (intracellular)
   Genes: Cha6605_3070 or Cha6605_3355 or Cha6605_3966 or Cha6605_5068
   KEGG R01196

14. ATP:pyruvate 2-O-phosphotransferase, EC 2.7.1.40
   pyruvate + ATP ⇌ H(+) + ADP + phosphoenolpyruvate  (intracellular)
   Genes: Cha6605_1128 or Cha6605_3975 or Cha6605_5810 or Cha6605_1084
   KEGG R00200

15. 2-phospho-D-glycerate hydro-lyase (phosphoenolpyruvate-forming), EC 4.2.1.11
   H2O + phosphoenolpyruvate ⇌ 2-phospho-D-glycerate  (intracellular)
   Genes: Cha6605_4952
   KEGG R00658

16. 2-Phospho-D-glycerate 2,3-phosphomutase, EC 5.4.2.1, 5.4.2.4
   3-phospho-D-glycerate ⇌ 2-phospho-D-glycerate  (intracellular)
   Genes: Cha6605_0249 or Cha6605_1122 or Cha6605_5554 or Cha6605_6116
   KEGG R01518

17. ATP:oxaloacetate carboxy-lyase (transphosphorylating;phosphoenolpyruvate-forming), EC 4.1.1.49
   CO(2) + ADP + phosphoenolpyruvate ⇌ ATP + oxaloacetate  (intracellular)
   Genes: Cha6605_5443
   KEGG R00341

18. GTP:oxaloacetate carboxy-lyase (adding GTP;phosphoenolpyruvate-forming), EC 4.1.1.32
   H(+) + oxaloacetate + GTP ⇌ CO(2) + GDP(2-) + phosphoenolpyruvate  (intracellular)
   Genes: Cha6605_5443
   KEGG R00431

19. ITP:oxaloacetate carboxy-lyase (adding ITP; phosphoenolpyruvate-forming), EC 4.1.1.32, 4.1.1.49
   H(+) + CO(2) + phosphoenolpyruvate + IDP ⇌ ITP(3-) + oxaloacetate  (intracellular)
   Genes: Cha6605_5443
   KEGG R00726

20. ATP:D-fructose-6-phosphate 1-phosphotransferase, EC 2.7.1.11
   H(+) + D-fructofuranose 1,6-bisphosphate(4-) + ADP ⇌ ATP + beta-D-fructofuranose 6-phosphate(2-)  (intracellular)
   Genes: Cha6605_0618 or Cha6605_5869
   KEGG R00756, R04779

21. D-Fructose-1,6-bisphosphate 1-phosphohydrolase, EC 3.1.3.11
   H2O + D-fructofuranose 1,6-bisphosphate(4-) ⇌ beta-D-fructofuranose 6-phosphate(2-) + phosphate  (intracellular)
   Genes: Cha6605_5869 or Cha6605_0618
   KEGG R00762, R04780

22. alpha-D-Glucose 6-phosphate ketol-isomerase, EC 5.3.1.9
   beta-D-fructofuranose 6-phosphate(2-) ⇌ alpha-D-glucose 6-phosphate(2-)  (intracellular)
   Genes: Cha6605_4256
   KEGG R02740

23. alpha-D-Glucose 1-phosphate 1,6-phosphomutase, EC 5.4.2.10, 5.4.2.2, 5.4.2.5, 5.4.2.6, 5.4.2.8
   alpha-D-glucose 6-phosphate(2-) ⇌ alpha-D-glucose 1-phosphate(2-)  (intracellular)
   Genes: Cha6605_1279
   KEGG R00959

24. alpha-D-Glucose 6-phosphate ketol-isomerase, EC 5.1.3.15, 5.3.1.9
   alpha-D-glucose 6-phosphate(2-) ⇌ beta-D-glucose 6-phosphate(2-)  (intracellular)
   Genes: Cha6605_4256
   KEGG R02739

25. D-glucose-6-phosphate aldose-ketose-isomerase, EC 5.3.1.9
   beta-D-fructofuranose 6-phosphate(2-) ⇌ beta-D-glucose 6-phosphate(2-)  (intracellular)
   Genes: Cha6605_4256
   KEGG R00771, R03321

26. ATP:beta-D-glucose 6-phosphotransferase, EC 2.7.1.1, 2.7.1.2
   H(+) + beta-D-glucose 6-phosphate(2-) + ADP ⇌ beta-D-glucose + ATP  (intracellular)
   Genes: Cha6605_5421 or Cha6605_5689 or Cha6605_6113
   KEGG R01600

27. Polyphosphate:D-glucose 6-phosphotransferase, EC 2.7.1.63
   beta-D-glucose + an oligophosphate ⇌ an oligophosphate + beta-D-glucose 6-phosphate(2-)  (intracellular)
   Genes: Cha6605_5421 or Cha6605_5689 or Cha6605_6113
   KEGG R02187

28. Polyphosphate:D-glucose 6-phosphotransferase, EC 2.7.1.63
   an oligophosphate + alpha-D-glucose ⇌ an oligophosphate + alpha-D-glucose 6-phosphate(2-)  (intracellular)
   Genes: Cha6605_5421 or Cha6605_5689 or Cha6605_6113
   KEGG R02189

29. ATP:alpha-D-glucose 6-phosphotransferase, EC 2.7.1.1, 2.7.1.2
   H(+) + alpha-D-glucose 6-phosphate(2-) + ADP ⇌ ATP + alpha-D-glucose  (intracellular)
   Genes: Cha6605_5421 or Cha6605_5689 or Cha6605_6113
   KEGG R01786

30. alpha-D-Glucose 6-phosphate phosphohydrolase, EC 3.1.3.9
   H2O + alpha-D-glucose 6-phosphate(2-) ⇌ phosphate + alpha-D-glucose  (intracellular)
   Genes: Cha6605_5421 or Cha6605_5689 or Cha6605_6113
   KEGG R01788

31. ADP:D-glucose 6-phosphotransferase, EC 2.7.1.147
   H(+) + AMP + alpha-D-glucose 6-phosphate(2-) ⇌ ADP + alpha-D-glucose  (intracellular)
   Genes: Cha6605_5421 or Cha6605_5689 or Cha6605_6113
   KEGG R09085

32. ADP:D-glucose 6-phosphotransferase, EC 2.7.1.147
   H(+) + AMP + beta-D-glucose 6-phosphate(2-) ⇌ beta-D-glucose + ADP  (intracellular)
   Genes: Cha6605_5421 or Cha6605_5689 or Cha6605_6113
   KEGG R09086

33. ADP:D-fructose-6-phosphate 1-phosphotransferase, EC 2.7.1.146
   H(+) + AMP + D-fructofuranose 1,6-bisphosphate(4-) ⇌ ADP + beta-D-fructofuranose 6-phosphate(2-)  (intracellular)
   Genes: Cha6605_0618 or Cha6605_5869
   KEGG R05805, R09084

34. ATP:3-phospho-D-glycerate 1-phosphotransferase, EC 2.7.2.3
   3-phosphonato-D-glyceroyl phosphate(4-) + ADP ⇌ 3-phospho-D-glycerate + ATP  (intracellular)
   Genes: Cha6605_5253
   KEGG R01512

35. Acetate:CoA ligase (AMP-forming), EC 6.2.1.1
   diphosphate(3-) + AMP + acetyl-CoA(4-) ⇌ CoA + acetate + ATP  (intracellular)
   Genes: Cha6605_2842
   KEGG R00235

36. Acetate:CoA ligase (ADP-forming), EC 6.2.1.13
   CoA + acetate + ATP ⇌ acetyl-CoA(4-) + ADP + phosphate  (intracellular)
   Genes: Cha6605_2842
   KEGG R00229

Genes: Cha6605_2778, Cha6605_3778, Cha6605_6076, Cha6605_4900, Cha6605_3355, Cha6605_3966, Cha6605_0649, Cha6605_0680, Cha6605_0776, Cha6605_3070, Cha6605_5068, Cha6605_1128, Cha6605_3975, Cha6605_5810, Cha6605_1084, Cha6605_4952, Cha6605_0249, Cha6605_1122, Cha6605_5554, Cha6605_6116, Cha6605_1125, Cha6605_3999, Cha6605_3592, Cha6605_3080, Cha6605_0618, Cha6605_5869, Cha6605_4256, Cha6605_1279, Cha6605_5421, Cha6605_5689, Cha6605_6113, Cha6605_5253, Cha6605_2842, Cha6605_5443

Subsystem: Glycolysis / Gluconeogenesis